Selenoamino acid metabolism in an organism or community that the file does not name
Subsystem of SRR9220699.asm1 (Gibbons-Lab/2021_microbiome_course_data), a genome-scale metabolic model of an organism or community that the file does not name. It holds 4 reactions and 3 genes.
The model file names no subsystems; reactions are grouped by the subsystem or pathway that their identifiers have in BiGG, VMH, KEGG or MetaCyc, so a group may be only a fragment of its pathway.

- ATP + H+ + Selenate → Adenylylselenate + Diphosphate in the cytosol. Selenate adenylyltransferase (EC 2.7.7.4), encoded by k141_51_101.
- Adenylylselenate + ATP → 3'-Phosphoadenylylselenate + ADP + H+ in the cytosol. Adenylyl-selenate kinase (EC 2.7.1.25), encoded by k141_51_101.
- O-Acetyl-L-serine + Selenide → Acetate + Selenocysteine in the cytosol. O3-Acetyl-L-serine acetate-lyase (adding hydrogen sulfide), cytosol (EC 2.5.1.47), encoded by k141_84_3.
- Nicotinamide adenine dinucleotide phosphate - reduced + Selenocysteine → L-Alanine + Nicotinamide adenine dinucleotide phosphate + Selenide in the cytosol. Selenocysteine lyase (nadph), encoded by k141_18_33.